Nicotinate and nicotinamide metabolism in Methylococcus capsulatus str. Bath
Subsystem of KBase model GCF_000008325.1, a genome-scale metabolic model of Methylococcus capsulatus str. Bath. It holds 12 reactions and 12 genes.
The model file names no subsystems; reactions are grouped by the subsystem or pathway that their identifiers have in BiGG, VMH, KEGG or MetaCyc, so a group may be only a fragment of its pathway.

- H2O + Nicotinamide ribonucleotide => Phosphate + N-Ribosylnicotinamide in the cytosol. Nicotinamide ribonucleotide phosphohydrolase (EC 3.1.3.5), encoded by MCA_RS02225 and MCA_RS06525.
- H2O + Nicotinamide => NH3 + Niacin in the cytosol. Nicotinamide amidohydrolase (EC 3.5.1.19, 3.5.1.4), encoded by MCA_RS13510.
- PPi + Nicotinate ribonucleotide <=> PRPP + Niacin in the cytosol. Nicotinate D-ribonucleotide:diphosphate phosphoribosyltransferase (EC 2.4.2.11), encoded by MCA_RS13505.
- H+ + PRPP + Quinolinate => CO2 + PPi + Nicotinate ribonucleotide in the cytosol. Nicotinate-nucleotide:pyrophosphate phosphoribosyltransferase (carboxylating) (EC 2.4.2.19), encoded by nadC [MCA_RS15210].
- H2O + Nicotinate ribonucleotide => Phosphate + Nicotinate D-ribonucleoside in the cytosol. Nicotinate D-ribonucleotide phosphohydrolase (EC 3.1.3.5), encoded by MCA_RS02225 and MCA_RS06525.
- ATP + Nicotinate ribonucleotide <=> PPi + Deamido-NAD in the cytosol. ATP:nicotinamide-nucleotide adenylyltransferase (EC 2.7.7.1, 2.7.7.18), encoded by nadD [MCA_RS09235].
- H2O + ATP + L-Glutamine + Deamido-NAD => NAD + PPi + AMP + L-Glutamate + 2 H+ in the cytosol. Deamido-NAD+:L-glutamine amido-ligase (AMP-forming) (EC 6.3.5.1), encoded by MCA_RS04755.
- ATP + NH3 + Deamido-NAD => NAD + PPi + AMP + 2 H+ in the cytosol. deamido-NAD+:ammonia ligase (AMP-forming) (EC 6.3.1.5, 6.3.5.1), encoded by MCA_RS04755.
- NAD + NADPH <=> NADH + NADP in the cytosol. NADPH:NAD+ oxidoreductase (B-specific) (EC 1.6.1.1, 1.6.1.2, 1.6.1.3), encoded by MCA_RS13545 or pntB [MCA_RS13540].
- ATP + NAD <=> NADP + ADP + H+ in the cytosol. ATP:NAD+ 2'-phosphotransferase (EC 2.7.1.23), encoded by MCA_RS09135.
- O2 + L-Aspartate => H2O2 + H+ + Iminoaspartate in the cytosol. L-aspartate:oxygen oxidoreductase (EC 1.4.3.16), encoded by nadB [MCA_RS07245].
- Glycerone-phosphate + Iminoaspartate => 2 H2O + Phosphate + Quinolinate in the cytosol. glycerone phosphate:iminosuccinate alkyltransferase (cyclizing) (EC 2.5.1.72), encoded by nadA [MCA_RS01860].